# Cardiolipin Biosynthesis CL(18:1(9Z)/18:4(6Z,9Z,12Z,15Z)/16:0/20:2(11Z,14Z)) (SMP0292407)

Organism: Mus musculus
Category: Metabolite Pathway / Metabolic

## Reactions among these elements
1. Dihydroxyacetone phosphate + NADH => Glycerol 3-phosphate + NAD; catalyst: Glycerol-3-phosphate dehydrogenase [NAD(+)], cytoplasmic (Gpd1)
2. Oleoyl-CoA + Glycerol 3-phosphate => Coenzyme A + LysoPA(18:1(9Z)/0:0); catalyst: Glycerol-3-phosphate acyltransferase (Gpam), glycerol-3-phosphate acyltransferase
3. LysoPA(18:1(9Z)/0:0) + Stearidonoyl-CoA => Coenzyme A + PA(18:1(9Z)/18:4(6Z,9Z,12Z,15Z)); catalyst: 1-Acyl-sn-glycerol-3-phosphate acyltransferase epsilon

## Proteins
Glycerol-3-phosphate dehydrogenase [NAD(+)], cytoplasmic (Gpd1, P13707); Glycerol-3-phosphate dehydrogenase [NAD(+)], cytoplasmic (Gpd1, Q5DTS5); 1-Acyl-sn-glycerol-3-phosphate acyltransferase epsilon (Agpat5, Q9D1E8); 1-acyl-sn-glycerol-3-phosphate acyltransferase epsilon (Agpat5, Q8CGN6); Phosphatidate cytidylyltransferase 2 (Cds2, Q99L43); Phosphatidate cytidylyltransferase 2 (Cds2, Q6NSU1); CDP-diacylglycerol--glycerol-3-phosphate 3-phosphatidyltransferase, mitochondrial (Pgs1, Q8BHF7); CDP-diacylglycerol--glycerol-3-phosphate 3-phosphatidyltransferase, mitochondrial (Pgs1, Q8R4R7); Phosphatidylglycerophosphatase and protein-tyrosine phosphatase 1 (Ptpmt1, Q66GT5); Phosphatidylglycerophosphatase and protein-tyrosine phosphatase 1 (Ptpmt1, Q9D622); Glycerol-3-phosphate acyltransferase; Cardiolipin synthase

## Genes in the diagram
Gpam, Crls1

## Metabolites
Coenzyme A; Cytidine monophosphate; Cytidine triphosphate; Dihydroxyacetone phosphate; Glycerol 3-phosphate; Hydrogen Ion; LysoPA(18:1(9Z)/0:0); NAD; NADH; Oleoyl-CoA; PA(18:1(9Z)/18:4(6Z,9Z,12Z,15Z)); PG(16:0/16:0); Phosphate; Pyrophosphate; Stearidonoyl-CoA; Water

## Summary
Cardiolipin (CL) is an important component of the inner mitochondrial membrane where it constitutes about 20% of the total lipid composition. It is essential for the optimal function of numerous enzymes that are involved in mitochondrial energy metabolism (Wikipedia). Cardiolipin biosynthesis occurs mainly in the mitochondria, but there also exists an alternative synthesis route for CDP-diacylglycerol that takes place in the endoplasmic reticulum. This second route may supplement this pathway. All membrane-localized enzymes are coloured dark green in the image. First, dihydroxyacetone phosphate (or glycerone phosphate) from glycolysis is used by the cytosolic enzyme glycerol-3-phosphate dehydrogenase [NAD(+)] to synthesize sn-glycerol 3-phosphate. Second, the mitochondrial outer membrane enzyme glycerol-3-phosphate acyltransferase esterifies an acyl-group to the sn-1 position of sn-glycerol 3-phosphate to form 1-acyl-sn-glycerol 3-phosphate (lysophosphatidic acid or LPA). Third, the enzyme 1-acyl-sn-glycerol-3-phosphate acyltransferase converts LPA into phosphatidic acid (PA or 1,2-diacyl-sn-glycerol 3-phosphate) by esterifying an acyl-group to the sn-2 position of the glycerol backbone. PA is then transferred to the inner mitochondrial membrane to continue cardiolipin synthesis. Fourth, magnesium-dependent phosphatidate cytidylyltransferase catalyzes the conversion of PA into CDP-diacylglycerol. Fifth, CDP-diacylglycerol--glycerol-3-phosphate 3-phosphatidyltransferase synthesizes phosphatidylglycerophosphate (PGP). Sixth, phosphatidylglycerophosphatase and protein-tyrosine phosphatase dephosphorylates PGP to form phosphatidylglycerol (PG). Last, cardiolipin synthase catalyzes the synthesis of cardiolipin by transferring a phosphatidyl group from a second CDP-diacylglycerol to PG. It requires a divalent metal cation cofactor.

## References
PMID 3027100, PMID 3755721, PMID 3015943, PMID 1721057, PMID 16682971, PMID 16141072